AGORA2 Enterococcus gallinarum EG2: Glyoxylate and dicarboxylate metabolism
Organism: Enterococcus gallinarum EG2
4 reactions and 4 genes.

1. Glycoaldehyde:CO2 ligase, EC 4.1.1.40
   CO2 + glycolaldehyde -> H+ + 3-hydroxypyruvate  (cytosol)
   Genes: g.2381.peg.2622
   MetaNetX MNXR3013

2. Phosphoglycolate Phosphatase, EC 3.1.3.18
   2-phosphonatoglycolate(3-) + H2O -> glycolate + phosphate  (cytosol)
   Genes: g.2381.peg.801 or g.2381.peg.2082
   MetaNetX MNXR4193

3. tartronate semialdehyde reductase irreversible
   2-Hydroxy-3-oxopropanoate + H+ + NADH -> D-glycerate + NAD+  (cytosol)
   Genes: ((g.2381.peg.2589)) or ((g.2381.peg.2589))

4. tartronate semialdehyde reductase, NADP, EC 1.1.1.60
   2-Hydroxy-3-oxopropanoate + H+ + NADPH <-> D-glycerate + NADP+  (cytosol)
   Genes: ((g.2381.peg.2589)) or ((g.2381.peg.2589))
   MetaNetX MNXR6034